One subsystem of ecModel_batch (SysBioChalmers/EnzymeConstrained_humanModels), a genome-scale metabolic model of Homo sapiens: 133 reactions and 47 genes.

1. (arm)
   acetaldehyde + H2O + NAD+ → pmet_HMR_1568  (cytosol)
   Genes: ALDH3B1 or ALDH3A1 or ALDH3B2 or ALDH1A3

2. (No1)
   6.132e-06 prot_P43353 [extracellular] + pmet_HMR_1568 [cytosol] → acetate [cytosol] + 2 H+ [cytosol] + NADH [cytosol]
   Genes: ALDH3B1

3. (No2)
   6.132e-06 prot_P30838 [extracellular] + pmet_HMR_1568 [cytosol] → acetate [cytosol] + 2 H+ [cytosol] + NADH [cytosol]
   Genes: ALDH3A1

4. (No3)
   6.132e-06 prot_P48448 [extracellular] + pmet_HMR_1568 [cytosol] → acetate [cytosol] + 2 H+ [cytosol] + NADH [cytosol]
   Genes: ALDH3B2

5. (No4)
   6.132e-06 prot_P47895 [extracellular] + pmet_HMR_1568 [cytosol] → acetate [cytosol] + 2 H+ [cytosol] + NADH [cytosol]
   Genes: ALDH1A3

6. (arm)
   malate + NAD+ → pmet_HMR_4087  (mitochondria)
   Genes: ME2 or ME3

7. (No1)
   pmet_HMR_4087 [mitochondria] + 5.0505e-06 prot_P23368 [extracellular] → CO2 [mitochondria] + NADH [mitochondria] + pyruvate [mitochondria]
   Genes: ME2

8. (No1)
   ATP [mitochondria] + HCO3- [mitochondria] + pyruvate [mitochondria] + 0.00099206 prot_P11498 [extracellular] → ADP [mitochondria] + H+ [mitochondria] + OAA [mitochondria] + Pi [mitochondria]
   Genes: PC

9. (No1)
   GTP [mitochondria] + OAA [mitochondria] + 5.144e-06 prot_Q16822 [extracellular] → CO2 [mitochondria] + GDP [mitochondria] + PEP [mitochondria]
   Genes: PCK2

10. (arm)
   H+ + NADH + pyruvate → pmet_HMR_4280  (mitochondria)
   Genes: LDHB or LDHA or UEVLD or LDHC or LDHAL6A or LDHAL6B

11. (No1)
   1.0046e-06 prot_P07195 [extracellular] + pmet_HMR_4280 [mitochondria] → L-lactate [mitochondria] + NAD+ [mitochondria]
   Genes: LDHB

12. (reversible) (arm)
   L-lactate + NAD+ → pmet_HMR_4280_REV  (mitochondria)
   Genes: LDHB or LDHA or UEVLD or LDHC or LDHAL6A or LDHAL6B

13. (reversible) (No1)
   4.6296e-06 prot_P07195 [extracellular] + pmet_HMR_4280_REV [mitochondria] → H+ [mitochondria] + NADH [mitochondria] + pyruvate [mitochondria]
   Genes: LDHB

14. (reversible) (No2)
   4.6296e-06 prot_P00338 [extracellular] + pmet_HMR_4280_REV [mitochondria] → H+ [mitochondria] + NADH [mitochondria] + pyruvate [mitochondria]
   Genes: LDHA

15. (reversible) (No3)
   4.6296e-06 prot_Q8IX04 [extracellular] + pmet_HMR_4280_REV [mitochondria] → H+ [mitochondria] + NADH [mitochondria] + pyruvate [mitochondria]
   Genes: UEVLD

16. (reversible) (No4)
   4.6296e-06 prot_P07864 [extracellular] + pmet_HMR_4280_REV [mitochondria] → H+ [mitochondria] + NADH [mitochondria] + pyruvate [mitochondria]
   Genes: LDHC

17. (reversible) (No5)
   4.6296e-06 prot_Q6ZMR3 [extracellular] + pmet_HMR_4280_REV [mitochondria] → H+ [mitochondria] + NADH [mitochondria] + pyruvate [mitochondria]
   Genes: LDHAL6A

18. (reversible) (No6)
   4.6296e-06 prot_Q9BYZ2 [extracellular] + pmet_HMR_4280_REV [mitochondria] → H+ [mitochondria] + NADH [mitochondria] + pyruvate [mitochondria]
   Genes: LDHAL6B

19. (No2)
   1.0046e-06 prot_P00338 [extracellular] + pmet_HMR_4280 [mitochondria] → L-lactate [mitochondria] + NAD+ [mitochondria]
   Genes: LDHA

20. (No3)
   1.0046e-06 prot_Q8IX04 [extracellular] + pmet_HMR_4280 [mitochondria] → L-lactate [mitochondria] + NAD+ [mitochondria]
   Genes: UEVLD

21. (No4)
   1.0046e-06 prot_P07864 [extracellular] + pmet_HMR_4280 [mitochondria] → L-lactate [mitochondria] + NAD+ [mitochondria]
   Genes: LDHC

22. (No5)
   1.0046e-06 prot_Q6ZMR3 [extracellular] + pmet_HMR_4280 [mitochondria] → L-lactate [mitochondria] + NAD+ [mitochondria]
   Genes: LDHAL6A

23. (No6)
   1.0046e-06 prot_Q9BYZ2 [extracellular] + pmet_HMR_4280 [mitochondria] → L-lactate [mitochondria] + NAD+ [mitochondria]
   Genes: LDHAL6B

24. (No2)
   pmet_HMR_4087 [mitochondria] + 5.4466e-06 prot_Q16798 [extracellular] → CO2 [mitochondria] + NADH [mitochondria] + pyruvate [mitochondria]
   Genes: ME3

25. (arm)
   malate + NADP+ → pmet_HMR_4089  (cytosol)
   Genes: RWDD2A or ME1

26. (No1)
   pmet_HMR_4089 [cytosol] + 2.0455e-06 prot_Q9UIY3 [extracellular] → CO2 [cytosol] + NADPH [cytosol] + pyruvate [cytosol]
   Genes: RWDD2A

27. (reversible) (No1)
   H+ [cytosol] + NADH [cytosol] + pyruvate [cytosol] + 1.8519e-07 prot_Q86WU2 [extracellular] → D-lactate [cytosol] + NAD+ [cytosol]
   Genes: LDHD

28. (arm)
   D-lactate [cytosol] + 2 ferricytochrome C [mitochondria] → pmet_HMR_3859 [cytosol]
   Genes: LDHD or CYB5D1

29. (No1)
   pmet_HMR_3859 [cytosol] + 1.8519e-07 prot_Q86WU2 [extracellular] → 2 ferrocytochrome C [mitochondria] + 2 H+ [cytosol] + pyruvate [cytosol]
   Genes: LDHD

30. (No2)
   pmet_HMR_3859 [cytosol] + 1.8519e-07 prot_Q6P9G0 [extracellular] → 2 ferrocytochrome C [mitochondria] + 2 H+ [cytosol] + pyruvate [cytosol]
   Genes: CYB5D1

31. (No1)
   D-lactate [cytosol] + NAD+ [cytosol] + 1.8519e-07 prot_Q86WU2 [extracellular] → H+ [cytosol] + NADH [cytosol] + pyruvate [cytosol]
   Genes: LDHD

32. (No2)
   pmet_HMR_4089 [cytosol] + 2.0455e-06 prot_P48163 [extracellular] → CO2 [cytosol] + NADPH [cytosol] + pyruvate [cytosol]
   Genes: ME1

33. (arm)
   malate + NADP+ → pmet_HMR_4091  (mitochondria)
   Genes: ME2 or ME3

34. (No1)
   5.0505e-06 prot_P23368 [extracellular] + pmet_HMR_4091 [mitochondria] → CO2 [mitochondria] + NADPH [mitochondria] + pyruvate [mitochondria]
   Genes: ME2

35. (No2)
   2.0455e-06 prot_Q16798 [extracellular] + pmet_HMR_4091 [mitochondria] → CO2 [mitochondria] + NADPH [mitochondria] + pyruvate [mitochondria]
   Genes: ME3

36. (No1)
   acetyl-CoA [cytosol] + H2O [cytosol] + 3.8261e-05 prot_Q8WYK0 [extracellular] → acetate [cytosol] + CoA [cytosol] + H+ [cytosol]
   Genes: ACOT12

37. (No1)
   acetyl-CoA [mitochondria] + H2O [mitochondria] + 3.8261e-05 prot_Q8WYK0 [extracellular] → acetate [mitochondria] + CoA [mitochondria] + H+ [mitochondria]
   Genes: ACOT12

38. (No1)
   GTP [cytosol] + OAA [cytosol] + 5.144e-06 prot_P35558 [extracellular] → CO2 [cytosol] + GDP [cytosol] + PEP [cytosol]
   Genes: PCK1

39. (arm)
   CDP + H+ + PEP → pmet_HMR_4193  (cytosol)
   Genes: PKM or PKLR

40. (No1)
   2.3501e-07 prot_P14618 [extracellular] + pmet_HMR_4193 [cytosol] → CTP [cytosol] + pyruvate [cytosol]
   Genes: PKM

41. (No2)
   2.3501e-07 prot_P30613 [extracellular] + pmet_HMR_4193 [cytosol] → CTP [cytosol] + pyruvate [cytosol]
   Genes: PKLR

42. (No1)
   acetone [cytosol] + H+ [cytosol] + NADPH [cytosol] + O2 [cytosol] + 1.177e-05 prot_P05181 [extracellular] → H2O [cytosol] + hydroxyacetone [cytosol] + NADP+ [cytosol]
   Genes: CYP2E1

43. (No1)
   H+ [cytosol] + hydroxyacetone [cytosol] + NADPH [cytosol] + O2 [cytosol] + 1.177e-05 prot_P05181 [extracellular] → 2 H2O [cytosol] + methylglyoxal [cytosol] + NADP+ [cytosol]
   Genes: CYP2E1

44. (arm)
   GSH + methylglyoxal → pmet_HMR_3853  (cytosol)
   Genes: GLO1 or GLOD4

45. (No1)
   pmet_HMR_3853 [cytosol] + 2.4582e-07 prot_Q04760 [extracellular] → (R)-S-lactoylglutathione [cytosol]
   Genes: GLO1

46. (arm)
   (R)-S-lactoylglutathione + H2O → pmet_HMR_3857  (cytosol)
   Genes: HAGH or HAGHL

47. (No1)
   pmet_HMR_3857 [cytosol] + 1.5964e-07 prot_Q16775 [extracellular] → D-lactate [cytosol] + GSH [cytosol] + H+ [cytosol]
   Genes: HAGH

48. (reversible) (arm)
   D-lactaldehyde + GSH + NAD+ → pmet_HMR_8502_REV  (cytosol)
   Genes: ADHFE1 or ADH6 or ADH1A or ADH7 or ADH1B or ADH5 or ADH4 or ADH1C

49. (reversible) (No1)
   0.0064977 prot_Q8IWW8 [extracellular] + pmet_HMR_8502_REV [cytosol] → (R)-S-lactoylglutathione [cytosol] + H+ [cytosol] + NADH [cytosol]
   Genes: ADHFE1

50. (arm)
   (R)-S-lactoylglutathione + H+ + NADH → pmet_HMR_8502  (cytosol)
   Genes: ADHFE1 or ADH6 or ADH1A or ADH7 or ADH1B or ADH5 or ADH4 or ADH1C

51. (No1)
   0.0064977 prot_Q8IWW8 [extracellular] + pmet_HMR_8502 [cytosol] → D-lactaldehyde [cytosol] + GSH [cytosol] + NAD+ [cytosol]
   Genes: ADHFE1

52. (arm)
   D-lactaldehyde + H2O + NAD+ → pmet_HMR_8504  (cytosol)
   Genes: ALDH3A2 or ALDH2 or ALDH1B1 or ALDH9A1 or ALDH7A1

53. (No1)
   7.9365e-05 prot_P51648 [extracellular] + pmet_HMR_8504 [cytosol] → D-lactate [cytosol] + 2 H+ [cytosol] + NADH [cytosol]
   Genes: ALDH3A2

54. (No2)
   7.9365e-05 prot_P05091 [extracellular] + pmet_HMR_8504 [cytosol] → D-lactate [cytosol] + 2 H+ [cytosol] + NADH [cytosol]
   Genes: ALDH2

55. (No3)
   7.9365e-05 prot_P30837 [extracellular] + pmet_HMR_8504 [cytosol] → D-lactate [cytosol] + 2 H+ [cytosol] + NADH [cytosol]
   Genes: ALDH1B1

56. (No4)
   7.9365e-05 prot_P49189 [extracellular] + pmet_HMR_8504 [cytosol] → D-lactate [cytosol] + 2 H+ [cytosol] + NADH [cytosol]
   Genes: ALDH9A1

57. (No5)
   7.9365e-05 prot_P49419 [extracellular] + pmet_HMR_8504 [cytosol] → D-lactate [cytosol] + 2 H+ [cytosol] + NADH [cytosol]
   Genes: ALDH7A1

58. (arm)
   D-lactaldehyde + H+ + NADPH → pmet_HMR_8509  (cytosol)
   Genes: AKR7A2 or AKR1B1 or AKR1A1

59. (No1)
   1.5518e-06 prot_O43488 [extracellular] + pmet_HMR_8509 [cytosol] → NADP+ [cytosol] + propane-1,2-diol [cytosol]
   Genes: AKR7A2

60. (arm)
   NAD+ + propane-1,2-diol → pmet_HMR_8507  (cytosol)
   Genes: ADHFE1 or ADH6 or PTGR3 or ADH1A or ADH7 or ADH1B or ADH5 or ADH4 or ADH1C

61. (No1)
   0.0064977 prot_Q8IWW8 [extracellular] + pmet_HMR_8507 [cytosol] → D-lactaldehyde [cytosol] + H+ [cytosol] + NADH [cytosol]
   Genes: ADHFE1

62. (No2)
   0.00038742 prot_P28332 [extracellular] + pmet_HMR_8507 [cytosol] → D-lactaldehyde [cytosol] + H+ [cytosol] + NADH [cytosol]
   Genes: ADH6

63. (No3)
   0.00057249 prot_Q8N4Q0 [extracellular] + pmet_HMR_8507 [cytosol] → D-lactaldehyde [cytosol] + H+ [cytosol] + NADH [cytosol]
   Genes: PTGR3

64. (No4)
   0.00038742 prot_P07327 [extracellular] + pmet_HMR_8507 [cytosol] → D-lactaldehyde [cytosol] + H+ [cytosol] + NADH [cytosol]
   Genes: ADH1A

65. (No5)
   0.00038742 prot_P40394 [extracellular] + pmet_HMR_8507 [cytosol] → D-lactaldehyde [cytosol] + H+ [cytosol] + NADH [cytosol]
   Genes: ADH7

66. (No6)
   0.00038742 prot_P00325 [extracellular] + pmet_HMR_8507 [cytosol] → D-lactaldehyde [cytosol] + H+ [cytosol] + NADH [cytosol]
   Genes: ADH1B

67. (No7)
   1.5288e-07 prot_P11766 [extracellular] + pmet_HMR_8507 [cytosol] → D-lactaldehyde [cytosol] + H+ [cytosol] + NADH [cytosol]
   Genes: ADH5

68. (No8)
   0.00038742 prot_P08319 [extracellular] + pmet_HMR_8507 [cytosol] → D-lactaldehyde [cytosol] + H+ [cytosol] + NADH [cytosol]
   Genes: ADH4

69. (No9)
   0.00038742 prot_P00326 [extracellular] + pmet_HMR_8507 [cytosol] → D-lactaldehyde [cytosol] + H+ [cytosol] + NADH [cytosol]
   Genes: ADH1C

70. (arm)
   NAD+ + propane-1,2-diol → pmet_HMR_8508  (cytosol)
   Genes: ADHFE1 or ADH6 or PTGR3 or ADH1A or ADH7 or ADH1B or ADH5 or ADH4 or ADH1C

71. (No1)
   0.0064977 prot_Q8IWW8 [extracellular] + pmet_HMR_8508 [cytosol] → H+ [cytosol] + lactaldehyde [cytosol] + NADH [cytosol]
   Genes: ADHFE1

72. (arm)
   H+ + lactaldehyde + NADPH → pmet_HMR_3855  (cytosol)
   Genes: AKR1B1 or AKR1B10

73. (No1)
   1.9425e-06 prot_P15121 [extracellular] + pmet_HMR_3855 [cytosol] → NADP+ [cytosol] + propane-1,2-diol [cytosol]
   Genes: AKR1B1

74. (No2)
   1.5518e-06 prot_O60218 [extracellular] + pmet_HMR_3855 [cytosol] → NADP+ [cytosol] + propane-1,2-diol [cytosol]
   Genes: AKR1B10

75. (arm)
   H2O + lactaldehyde + NAD+ → pmet_HMR_8503  (cytosol)
   Genes: ALDH3B1 or ALDH3A2 or ALDH3A1 or ALDH3B2 or ALDH9A1 or ALDH7A1 or ALDH1A3

76. (No1)
   6.132e-06 prot_P43353 [extracellular] + pmet_HMR_8503 [cytosol] → 2 H+ [cytosol] + L-lactate [cytosol] + NADH [cytosol]
   Genes: ALDH3B1

77. (arm)
   2 ferricytochrome C [mitochondria] + L-lactate [cytosol] → pmet_HMR_8514 [mitochondria]
   Genes: LDHD or CYB5D1

78. (No1)
   0.0023803 prot_Q86WU2 [extracellular] + pmet_HMR_8514 [mitochondria] → 2 ferrocytochrome C [mitochondria] + 2 H+ [cytosol] + pyruvate [cytosol]
   Genes: LDHD

79. (No2)
   0.0023803 prot_Q6P9G0 [extracellular] + pmet_HMR_8514 [mitochondria] → 2 ferrocytochrome C [mitochondria] + 2 H+ [cytosol] + pyruvate [cytosol]
   Genes: CYB5D1

80. (No2)
   7.9365e-05 prot_P51648 [extracellular] + pmet_HMR_8503 [cytosol] → 2 H+ [cytosol] + L-lactate [cytosol] + NADH [cytosol]
   Genes: ALDH3A2

81. (No3)
   6.132e-06 prot_P30838 [extracellular] + pmet_HMR_8503 [cytosol] → 2 H+ [cytosol] + L-lactate [cytosol] + NADH [cytosol]
   Genes: ALDH3A1

82. (No4)
   6.132e-06 prot_P48448 [extracellular] + pmet_HMR_8503 [cytosol] → 2 H+ [cytosol] + L-lactate [cytosol] + NADH [cytosol]
   Genes: ALDH3B2

83. (No5)
   7.9365e-05 prot_P49189 [extracellular] + pmet_HMR_8503 [cytosol] → 2 H+ [cytosol] + L-lactate [cytosol] + NADH [cytosol]
   Genes: ALDH9A1

84. (No6)
   7.9365e-05 prot_P49419 [extracellular] + pmet_HMR_8503 [cytosol] → 2 H+ [cytosol] + L-lactate [cytosol] + NADH [cytosol]
   Genes: ALDH7A1

85. (No7)
   6.132e-06 prot_P47895 [extracellular] + pmet_HMR_8503 [cytosol] → 2 H+ [cytosol] + L-lactate [cytosol] + NADH [cytosol]
   Genes: ALDH1A3

86. (No2)
   0.00038742 prot_P28332 [extracellular] + pmet_HMR_8508 [cytosol] → H+ [cytosol] + lactaldehyde [cytosol] + NADH [cytosol]
   Genes: ADH6

87. (No3)
   0.00057249 prot_Q8N4Q0 [extracellular] + pmet_HMR_8508 [cytosol] → H+ [cytosol] + lactaldehyde [cytosol] + NADH [cytosol]
   Genes: PTGR3

88. (No4)
   0.00038742 prot_P07327 [extracellular] + pmet_HMR_8508 [cytosol] → H+ [cytosol] + lactaldehyde [cytosol] + NADH [cytosol]
   Genes: ADH1A

89. (No5)
   0.00038742 prot_P40394 [extracellular] + pmet_HMR_8508 [cytosol] → H+ [cytosol] + lactaldehyde [cytosol] + NADH [cytosol]
   Genes: ADH7

90. (No6)
   0.00038742 prot_P00325 [extracellular] + pmet_HMR_8508 [cytosol] → H+ [cytosol] + lactaldehyde [cytosol] + NADH [cytosol]
   Genes: ADH1B

91. (No7)
   1.5288e-07 prot_P11766 [extracellular] + pmet_HMR_8508 [cytosol] → H+ [cytosol] + lactaldehyde [cytosol] + NADH [cytosol]
   Genes: ADH5

92. (No8)
   0.00038742 prot_P08319 [extracellular] + pmet_HMR_8508 [cytosol] → H+ [cytosol] + lactaldehyde [cytosol] + NADH [cytosol]
   Genes: ADH4

93. (No9)
   0.00038742 prot_P00326 [extracellular] + pmet_HMR_8508 [cytosol] → H+ [cytosol] + lactaldehyde [cytosol] + NADH [cytosol]
   Genes: ADH1C

94. (No2)
   1.9425e-06 prot_P15121 [extracellular] + pmet_HMR_8509 [cytosol] → NADP+ [cytosol] + propane-1,2-diol [cytosol]
   Genes: AKR1B1

95. (No3)
   2.0276e-05 prot_P14550 [extracellular] + pmet_HMR_8509 [cytosol] → NADP+ [cytosol] + propane-1,2-diol [cytosol]
   Genes: AKR1A1

96. (No2)
   3.1281e-05 prot_P28332 [extracellular] + pmet_HMR_8502 [cytosol] → D-lactaldehyde [cytosol] + GSH [cytosol] + NAD+ [cytosol]
   Genes: ADH6

97. (No3)
   3.1281e-05 prot_P07327 [extracellular] + pmet_HMR_8502 [cytosol] → D-lactaldehyde [cytosol] + GSH [cytosol] + NAD+ [cytosol]
   Genes: ADH1A

98. (No4)
   3.1281e-05 prot_P40394 [extracellular] + pmet_HMR_8502 [cytosol] → D-lactaldehyde [cytosol] + GSH [cytosol] + NAD+ [cytosol]
   Genes: ADH7

99. (No5)
   3.1281e-05 prot_P00325 [extracellular] + pmet_HMR_8502 [cytosol] → D-lactaldehyde [cytosol] + GSH [cytosol] + NAD+ [cytosol]
   Genes: ADH1B

100. (No6)
   5.4466e-07 prot_P11766 [extracellular] + pmet_HMR_8502 [cytosol] → D-lactaldehyde [cytosol] + GSH [cytosol] + NAD+ [cytosol]
   Genes: ADH5

101. (No7)
   3.1281e-05 prot_P08319 [extracellular] + pmet_HMR_8502 [cytosol] → D-lactaldehyde [cytosol] + GSH [cytosol] + NAD+ [cytosol]
   Genes: ADH4

102. (No8)
   3.1281e-05 prot_P00326 [extracellular] + pmet_HMR_8502 [cytosol] → D-lactaldehyde [cytosol] + GSH [cytosol] + NAD+ [cytosol]
   Genes: ADH1C

103. (reversible) (No2)
   0.00038742 prot_P28332 [extracellular] + pmet_HMR_8502_REV [cytosol] → (R)-S-lactoylglutathione [cytosol] + H+ [cytosol] + NADH [cytosol]
   Genes: ADH6

104. (reversible) (No3)
   0.00038742 prot_P07327 [extracellular] + pmet_HMR_8502_REV [cytosol] → (R)-S-lactoylglutathione [cytosol] + H+ [cytosol] + NADH [cytosol]
   Genes: ADH1A

105. (reversible) (No4)
   0.00038742 prot_P40394 [extracellular] + pmet_HMR_8502_REV [cytosol] → (R)-S-lactoylglutathione [cytosol] + H+ [cytosol] + NADH [cytosol]
   Genes: ADH7

106. (reversible) (No5)
   0.00038742 prot_P00325 [extracellular] + pmet_HMR_8502_REV [cytosol] → (R)-S-lactoylglutathione [cytosol] + H+ [cytosol] + NADH [cytosol]
   Genes: ADH1B

107. (reversible) (No6)
   1.5288e-07 prot_P11766 [extracellular] + pmet_HMR_8502_REV [cytosol] → (R)-S-lactoylglutathione [cytosol] + H+ [cytosol] + NADH [cytosol]
   Genes: ADH5

108. (reversible) (No7)
   0.00038742 prot_P08319 [extracellular] + pmet_HMR_8502_REV [cytosol] → (R)-S-lactoylglutathione [cytosol] + H+ [cytosol] + NADH [cytosol]
   Genes: ADH4

109. (reversible) (No8)
   0.00038742 prot_P00326 [extracellular] + pmet_HMR_8502_REV [cytosol] → (R)-S-lactoylglutathione [cytosol] + H+ [cytosol] + NADH [cytosol]
   Genes: ADH1C

110. (No2)
   pmet_HMR_3857 [cytosol] + 1.5964e-07 prot_Q6PII5 [extracellular] → D-lactate [cytosol] + GSH [cytosol] + H+ [cytosol]
   Genes: HAGHL

111. (No2)
   pmet_HMR_3853 [cytosol] + 2.4582e-07 prot_Q9HC38 [extracellular] → (R)-S-lactoylglutathione [cytosol]
   Genes: GLOD4

112. (arm)
   H+ + methylglyoxal + NADH → pmet_HMR_3854  (cytosol)
   Genes: AKR1B1 or AKR1B10

113. (No1)
   0.00064599 prot_P15121 [extracellular] + pmet_HMR_3854 [cytosol] → lactaldehyde [cytosol] + NAD+ [cytosol]
   Genes: AKR1B1

114. (No2)
   5.4466e-07 prot_O60218 [extracellular] + pmet_HMR_3854 [cytosol] → lactaldehyde [cytosol] + NAD+ [cytosol]
   Genes: AKR1B10

115. (arm)
   H+ + methylglyoxal + NADPH → pmet_HMR_8497  (cytosol)
   Genes: AKR7A2 or AKR1B1 or AKR1A1

116. (No1)
   1.5518e-06 prot_O43488 [extracellular] + pmet_HMR_8497 [cytosol] → hydroxyacetone [cytosol] + NADP+ [cytosol]
   Genes: AKR7A2

117. (arm)
   H+ + hydroxyacetone + NADPH → pmet_HMR_8500  (cytosol)
   Genes: AKR7A2 or AKR1B1 or AKR1A1

118. (No1)
   1.5518e-06 prot_O43488 [extracellular] + pmet_HMR_8500 [cytosol] → NADP+ [cytosol] + propane-1,2-diol [cytosol]
   Genes: AKR7A2

119. (No2)
   1.9425e-06 prot_P15121 [extracellular] + pmet_HMR_8500 [cytosol] → NADP+ [cytosol] + propane-1,2-diol [cytosol]
   Genes: AKR1B1

120. (No3)
   4.2735e-05 prot_P14550 [extracellular] + pmet_HMR_8500 [cytosol] → NADP+ [cytosol] + propane-1,2-diol [cytosol]
   Genes: AKR1A1

121. (No2)
   0.00064599 prot_P15121 [extracellular] + pmet_HMR_8497 [cytosol] → hydroxyacetone [cytosol] + NADP+ [cytosol]
   Genes: AKR1B1

122. (No3)
   4.2735e-05 prot_P14550 [extracellular] + pmet_HMR_8497 [cytosol] → hydroxyacetone [cytosol] + NADP+ [cytosol]
   Genes: AKR1A1

123. (No1)
   H+ [cytosol] + methylglyoxal [cytosol] + NADPH [cytosol] + 3.3029e-06 prot_Q9UBQ7 [extracellular] → D-lactaldehyde [cytosol] + NADP+ [cytosol]
   Genes: GRHPR

124. (arm)
   H2O + lactaldehyde + NAD+ → pmet_HMR_8506  (mitochondria)
   Genes: ALDH3A2 or ALDH2 or ALDH1B1 or ALDH9A1 or ALDH7A1

125. (No1)
   7.9365e-05 prot_P51648 [extracellular] + pmet_HMR_8506 [mitochondria] → 2 H+ [mitochondria] + L-lactate [mitochondria] + NADH [mitochondria]
   Genes: ALDH3A2

126. (No2)
   7.9365e-05 prot_P05091 [extracellular] + pmet_HMR_8506 [mitochondria] → 2 H+ [mitochondria] + L-lactate [mitochondria] + NADH [mitochondria]
   Genes: ALDH2

127. (No3)
   7.9365e-05 prot_P30837 [extracellular] + pmet_HMR_8506 [mitochondria] → 2 H+ [mitochondria] + L-lactate [mitochondria] + NADH [mitochondria]
   Genes: ALDH1B1

128. (No4)
   7.9365e-05 prot_P49189 [extracellular] + pmet_HMR_8506 [mitochondria] → 2 H+ [mitochondria] + L-lactate [mitochondria] + NADH [mitochondria]
   Genes: ALDH9A1

129. (No5)
   7.9365e-05 prot_P49419 [extracellular] + pmet_HMR_8506 [mitochondria] → 2 H+ [mitochondria] + L-lactate [mitochondria] + NADH [mitochondria]
   Genes: ALDH7A1

130. (arm)
   (R)-S-lactoylglutathione + H2O → pmet_HMR_8511  (mitochondria)
   Genes: HAGH or HAGHL

131. (No1)
   1.5964e-07 prot_Q16775 [extracellular] + pmet_HMR_8511 [mitochondria] → D-lactate [mitochondria] + GSH [mitochondria] + H+ [mitochondria]
   Genes: HAGH

132. (No2)
   1.5964e-07 prot_Q6PII5 [extracellular] + pmet_HMR_8511 [mitochondria] → D-lactate [mitochondria] + GSH [mitochondria] + H+ [mitochondria]
   Genes: HAGHL

133. (No1)
   DHAP [cytosol] + 4.085e-05 prot_Q13825 [extracellular] → methylglyoxal [cytosol] + Pi [cytosol]
   Genes: AUH

Genes: ALDH3B1, ALDH3A1, ALDH3B2, ALDH1A3, GLO1, GLOD4, AKR1B1, AKR1B10, HAGH, HAGHL, LDHD, CYB5D1, ME2, ME3, RWDD2A, ME1, ACOT12, PCK1, PCK2, PC, PKM, PKLR, AKR7A2, AKR1A1, CYP2E1, GRHPR, ADHFE1, ADH6, ADH1A, ADH7, ADH1B, ADH5, ADH4, ADH1C, ALDH3A2, ALDH9A1, ALDH7A1, ALDH2, ALDH1B1, PTGR3, AUH, LDHB, LDHA, UEVLD, LDHC, LDHAL6A, LDHAL6B

Subsystem: Pyruvate metabolism